Pseudomonas_fluorescens_SBW25_SEED_model (auz107/DS_Lab): Purine metabolism
Organism: Pseudomonas fluorescens
66 reactions and 53 genes.
The model file names no subsystems; reactions are grouped by the subsystem or pathway that their identifiers have in BiGG, VMH, KEGG or MetaCyc, so a group may be only a fragment of its pathway.

- H+ + ATP + Sulfate ⇌ APS + PPi in the cytosol_0. ATP:sulfate adenylyltransferase (EC 2.7.7.4), encoded by kb|g.392.peg.6153 or kb|g.392.peg.6008.
- ATP + APS ⇌ 3-phosphoadenylylsulfate + ADP in the cytosol_0. ATP:adenylylsulfate 3'-phosphotransferase (EC 2.7.1.25), encoded by kb|g.392.peg.1494 or kb|g.392.peg.6008.
- ATP + GTP ⇌ AMP + Guanosine 5'-triphosphate,3'-diphosphate in the cytosol_0. ATP:GTP 3'-pyrophosphotransferase (EC 2.7.6.5), encoded by kb|g.392.peg.5316 or kb|g.392.peg.4266.
- Guanosine 3',5'-bis(diphosphate) + H2O → PPi + GDP in the cytosol_0. Guanosine-3',5'-bis(diphosphate) 3'-pyrophosphohydrolase (EC 3.1.7.2), encoded by kb|g.392.peg.5316.
- trdrd + ADP → trdox + H2O + dADP in the cytosol_0. Ribonucleotide reductase: ADP (EC 1.17.4.1), encoded by (kb|g.392.peg.4988 or kb|g.392.peg.2019) or kb|g.392.peg.4547.
- ATP + dADP ⇌ dATP + ADP in the cytosol_0. ATP:nucleoside-diphosphate phosphatransferase (EC 2.7.4.6), encoded by kb|g.392.peg.4505.
- dAMP + ATP ⇌ dADP + ADP in the cytosol_0. ATP:AMP phosphotransferase (EC 2.7.4.3), encoded by kb|g.392.peg.850.
- H2O + Allantoate ⇌ Urea + Ureidoglycolate in the cytosol_0. Allantoate amidinohydrolase (EC 3.5.3.4), encoded by kb|g.392.peg.3755.
- 2 H+ + Urea + H2O → 2 NH3 + CO2 in the cytosol_0. Urea amidohydrolase (EC 3.5.1.5), encoded by (kb|g.392.peg.6124 and kb|g.392.peg.6135 and kb|g.392.peg.6105 and kb|g.392.peg.6107) or (kb|g.392.peg.6058 and kb|g.392.peg.6020 and kb|g.392.peg.6023).
- 2 H+ + H2O + Ureidoglycolate → 2 NH3 + Glyoxalate + CO2 in the cytosol_0. Ureidoglycolate amidohydrolase (decarboxylating) (EC 3.5.3.19), encoded by kb|g.392.peg.3139.
- dAMP + H2O → Deoxyadenosine + H+ + Phosphate in the cytosol_0. 2'-Deoxyadenosine 5'-monophosphate phosphohydrolase (EC 3.1.3.5), encoded by kb|g.392.peg.1185.
- Deoxyadenosine + H+ + H2O → NH3 + Deoxyinosine in the cytosol_0. Deoxyadenosine aminohydrolase (EC 3.5.4.4), encoded by kb|g.392.peg.6002.
- H+ + Deoxyinosine + Phosphate ⇌ HYXN + deoxyribose-1-phosphate in the cytosol_0. Deoxyinosine:orthophosphate ribosyltransferase (EC 2.4.2.4), encoded by kb|g.392.peg.5455.
- HYXN + PRPP → IMP + PPi in the cytosol_0. IMP:pyrophosphate phosphoribosyltransferase (EC 2.4.2.8), encoded by kb|g.392.peg.930.
- IMP + H2O ⇌ FAICAR in the cytosol_0. IMP 1,2-hydrolase (decyclizing) (EC 3.5.4.10), encoded by kb|g.392.peg.6150 and kb|g.392.peg.6150.
- 10-Formyltetrahydrofolate + AICAR ⇌ Tetrahydrofolate + FAICAR in the cytosol_0. 10-Formyltetrahydrofolate:5'-phosphoribosyl-5-amino-4- (EC 2.1.2.3), encoded by kb|g.392.peg.6150 and kb|g.392.peg.6150.
- 10-Formyltetrahydrofolate + GAR ⇌ H+ + Tetrahydrofolate + N-Formyl-GAR in the cytosol_0. 10-Formyltetrahydrofolate:5'-phosphoribosylglycinamide (EC 2.1.2.2), encoded by kb|g.392.peg.4847.
- ATP + H2O + L-Glutamine + N-Formyl-GAR → H+ + 5'-Phosphoribosylformylglycinamidine + Phosphate + L-Glutamate + ADP in the cytosol_0. 5'-Phosphoribosylformylglycinamide:L-glutamine amido-ligase (EC 6.3.5.3), encoded by unknown gene and kb|g.392.peg.4730 and kb|g.392.peg.4730.
- ATP + 5'-Phosphoribosylformylglycinamidine ⇌ H+ + Phosphate + ADP + AIR in the cytosol_0. 2-(Formamido)-N1-(5-phosphoribosyl)acetamidine cyclo-ligase (EC 6.3.3.1), encoded by kb|g.392.peg.4967.
- IMP + H2O + NAD ⇌ H+ + XMP + NADH in the cytosol_0. IMP:NAD+ oxidoreductase (EC 1.1.1.205), encoded by kb|g.392.peg.1947 or kb|g.392.peg.4857.
- ATP + XMP + H2O + L-Glutamine → H+ + AMP + GMP + PPi + L-Glutamate in the cytosol_0. Xanthosine-5'-phosphate:L-glutamine amido-ligase (AMP-forming) (EC 6.3.5.2), encoded by kb|g.392.peg.4264.
- ATP + GMP ⇌ ADP + GDP in the cytosol_0. ATP:(d)GMP phosphotransferase (EC 2.7.4.8), encoded by kb|g.392.peg.1307 or kb|g.392.peg.5698.
- GMP + H2O → H+ + Phosphate + Guanosine in the cytosol_0. Guanosine 5'-monophosphate phosphohydrolase (EC 3.1.3.5), encoded by kb|g.392.peg.1185.
- H+ + Phosphate + Guanosine ⇌ Ribose 1-phosphate + Guanine in the cytosol_0. guanosine:orthophosphate ribosyltransferase (EC 2.4.2.15), encoded by kb|g.392.peg.5455.
- H+ + Phosphate + Deoxyguanosine ⇌ Guanine + deoxyribose-1-phosphate in the cytosol_0. Deoxyguanosine:orthophosphate ribosyltransferase (EC 2.4.2.4), encoded by kb|g.392.peg.5455.
- Guanine + PRPP → GMP + PPi in the cytosol_0. GMP:pyrophosphate phosphoribosyltransferase (EC 2.4.2.7), encoded by kb|g.392.peg.930.
- H2O + Guanosine ⇌ Guanine + D-Ribose in the cytosol_0. Guanosine ribohydrolase (EC 3.2.2.8), encoded by kb|g.392.peg.3744.
- H2O + Adenosine ⇌ D-Ribose + Adenine in the cytosol_0. Adenosine ribohydrolase (EC 3.2.2.8), encoded by kb|g.392.peg.3744.
- Inosine + H2O ⇌ HYXN + D-Ribose in the cytosol_0. Inosine ribohydrolase (EC 3.2.2.8), encoded by kb|g.392.peg.3744.
- H2O + Xanthosine ⇌ D-Ribose + XAN in the cytosol_0. Xanthosine ribohydrolase (EC 3.2.2.8), encoded by kb|g.392.peg.3744.
- H+ + Xanthosine + Phosphate ⇌ Ribose 1-phosphate + XAN in the cytosol_0. Xanthosine:orthophosphate ribosyltransferase (EC 2.4.2.1), encoded by kb|g.392.peg.5455.
- XAN + H2O + NAD → H+ + Urate + NADH in the cytosol_0. xanthine:NAD+ oxidoreductase (EC 1.1.1.204), encoded by (unknown gene and kb|g.392.peg.4639 and unknown gene) or kb|g.392.peg.4922 or kb|g.392.peg.4482.
- HYXN + H2O + NAD ⇌ H+ + XAN + NADH in the cytosol_0. Xanthine:NAD+ oxidoreductase (EC 1.1.1.204), encoded by kb|g.392.peg.4922 or kb|g.392.peg.4639 or kb|g.392.peg.4482.
- XAN + PRPP → XMP + PPi in the cytosol_0. XMP:pyrophosphate phosphoribosyltransferase (EC 2.4.2.22), encoded by kb|g.392.peg.930 or kb|g.392.peg.5909.
- H2O + XMP → H+ + Xanthosine + Phosphate in the cytosol_0. Xanthosine 5'-phosphate phosphohydrolase (EC 3.1.3.5), encoded by kb|g.392.peg.1185.
- H+ + Adenosine + Phosphate ⇌ Ribose 1-phosphate + Adenine in the cytosol_0. Adenosine:orthophosphate ribosyltransferase (EC 2.4.2.1), encoded by kb|g.392.peg.5455.
- AMP + H2O ⇌ Adenine + ribose-5-phosphate in the cytosol_0. AMP phosphoribohydrolase (EC 3.2.2.4), encoded by kb|g.392.peg.5624.
- Adenine + PRPP → AMP + PPi in the cytosol_0. AMP:pyrophosphate phosphoribosyltransferase (EC 2.4.2.7), encoded by kb|g.392.peg.4043.
- Deoxyadenosine + H+ + Phosphate ⇌ Adenine + deoxyribose-1-phosphate in the cytosol_0. Deoxyadenosine:orthophosphate ribosyltransferase (EC 2.4.2.4), encoded by kb|g.392.peg.5455.
- Inosine + H+ + Phosphate ⇌ Ribose 1-phosphate + HYXN in the cytosol_0. inosine:orthophosphate ribosyltransferase (EC 2.4.2.15), encoded by kb|g.392.peg.5455.
- Guanine + H+ + H2O → XAN + NH3 in the cytosol_0. Guanine aminohydrolase (EC 3.5.4.3), encoded by kb|g.392.peg.4120.
- IMP + L-Aspartate + GTP → 2 H+ + Phosphate + Adenylosuccinate + GDP in the cytosol_0. IMP:L-aspartate ligase (GDP-forming) (EC 6.3.4.4), encoded by kb|g.392.peg.5435.
- Adenylosuccinate ⇌ AMP + Fumarate in the cytosol_0. N6-(1,2-Dicarboxyethyl)AMP AMP-lyase (EC 4.3.2.2), encoded by kb|g.392.peg.3073.
- SAICAR ⇌ AICAR + Fumarate in the cytosol_0. 1-(5'-Phosphoribosyl)-5-amino-4-(N-succinocarboxamide)-imidazole (EC 4.3.2.2), encoded by kb|g.392.peg.3073.
- IMP + H2O → Inosine + H+ + Phosphate in the cytosol_0. Inosine 5'-monophosphate phosphohydrolase (EC 3.1.3.5), encoded by kb|g.392.peg.1185.
- 5'-Phosphoribosyl-4-carboxy-5-aminoimidazole + ATP + L-Aspartate → 2 H+ + Phosphate + ADP + SAICAR in the cytosol_0. 1-(5-Phosphoribosyl)-5-amino-4-carboxyimidazole:L-aspartate ligase (EC 6.3.2.6), encoded by kb|g.392.peg.546.
- H2O + AppppA → 2 ADP in the cytosol_0. P1,P4-Bis(5'-nucleosyl)-tetraphosphate nucleotidebisphosphohydrolase (EC 3.6.1.41), encoded by kb|g.392.peg.5897.
- H2O + ADPribose → AMP + ribose-5-phosphate in the cytosol_0. ADPribose ribophosphohydrolase (EC 3.6.1.13), encoded by kb|g.392.peg.5383.
- ATP + IDP ⇌ ITP + ADP in the cytosol_0. ATP:nucleoside-diphosphate phosphatransferase (EC 2.7.4.6), encoded by kb|g.392.peg.4505.
- H2O + L-Glutamine + PRPP → 5-Phosphoribosylamine + PPi + L-Glutamate in the cytosol_0. 5-Phosphoribosylamine:pyrophosphate phosphoribosyltransferase (EC 2.4.2.14), encoded by kb|g.392.peg.3379.
- ATP + 5-Phosphoribosylamine + Glycine → H+ + GAR + Phosphate + ADP in the cytosol_0. 5-Phospho-D-ribosylamine:glycine ligase (ADP-forming) (EC 6.3.4.13), encoded by kb|g.392.peg.6118.
- AMP + ATP ⇌ 2 ADP in the cytosol_0. ATP:AMP phosphotransferase (EC 2.7.4.3), encoded by kb|g.392.peg.850.
- 5'-Phosphoribosyl-4-carboxy-5-aminoimidazole + H+ → CO2 + AIR in the cytosol_0. 1-(5-Phospho-D-ribosyl)-5-amino-4-imidazolecarboxylate carboxy-lyase (EC 4.1.1.21), encoded by kb|g.392.peg.5513 or kb|g.392.peg.5322.
- trdrd + GDP → trdox + H2O + dGDP in the cytosol_0. Ribonucleotide reductase: GDP (EC 1.17.4.1), encoded by (kb|g.392.peg.4988 or kb|g.392.peg.2019) or kb|g.392.peg.4547.
- dGMP + ATP ⇌ dGDP + ADP in the cytosol_0. ATP:(d)GMP phosphotransferase (EC 2.7.4.8), encoded by kb|g.392.peg.1307 or kb|g.392.peg.5698.
- ATP + dGDP ⇌ dGTP + ADP in the cytosol_0. ATP:nucleoside-diphosphate phosphatransferase (EC 2.7.4.6), encoded by kb|g.392.peg.4505.
- dGTP + H2O ⇌ H+ + Deoxyguanosine + Triphosphate in the cytosol_0. dGTP triphosphohydrolase (EC 3.1.5.1), encoded by kb|g.392.peg.1181.
- ATP → cAMP + PPi in the cytosol_0. ATP pyrophosphate-lyase (cyclizing) (EC 4.6.1.1), encoded by kb|g.392.peg.5703 or kb|g.392.peg.5211.
- dGMP + H2O → H+ + Phosphate + Deoxyguanosine in the cytosol_0. 2'-Deoxyguanosine 5'-monophosphate phosphohydrolase (EC 3.1.3.5), encoded by kb|g.392.peg.1185.
- AMP + H2O → H+ + Adenosine + Phosphate in the cytosol_0. Adenosine 5'-monophosphate phosphohydrolase (EC 3.1.3.5), encoded by kb|g.392.peg.1185.
- H+ + H2O + Adenosine → Inosine + NH3 in the cytosol_0. Adenosine aminohydrolase (EC 3.5.4.4), encoded by kb|g.392.peg.6002.
- ATP + GDP ⇌ GTP + ADP in the cytosol_0. ATP:nucleoside-diphosphate phosphatransferase (EC 2.7.4.6), encoded by kb|g.392.peg.4505.
- ATP + NH3 + CO2 ⇌ H+ + Carbamoylphosphate + ADP in the cytosol_0. ATP:carbamate phosphotransferase (EC 2.7.2.2), encoded by kb|g.392.peg.4962.
- ATP + H2O → H+ + Phosphate + ADP in the cytosol_0. ATP phosphohydrolase (protein-secreting) (EC 3.6.3.50), encoded by unknown gene.
- H+ + 5-Hydroxy-2-oxo-4-ureido-2,5-dihydro-1H-imidazole-5-carboxylate → CO2 + (R)-Allantoin in the cytosol_0. rxn04457, encoded by unknown gene.
- H+ + 5-Hydroxy-2-oxo-4-ureido-2,5-dihydro-1H-imidazole-5-carboxylate → Allantoin + CO2 in the cytosol_0. rxn04456 (EC 4.1.1.-), encoded by unknown gene.